One subsystem of AGORA2 Staphylococcus aureus A5948, a genome-scale metabolic model of Staphylococcus aureus A5948, version 2.01: 192 reactions and 153 genes (part 1 of 2).

- 2-Oxobutanoate [extracellular space] + H+ [extracellular space] ⇌ 2-Oxobutanoate [cytosol] + H+ [cytosol]. 2-Oxobutanoate transport via proton symport, reversible, no gene assigned.
- Acetaldehyde [extracellular space] ⇌ Acetaldehyde [cytosol]. Acetaldehyde Reversible Transport, no gene assigned. MetaNetX MNXR95212.
- N-acetyl-D-glucosamine [extracellular space] + Phosphoenolpyruvate [cytosol] → N-acetyl-D-glucosamine 6-phosphate(2-) [cytosol] + Pyruvate [cytosol]. N-Acetyl-D-glucosamine transport via PEP:Pyr PTS (EC 2.7.1.69), encoded by (SAGG_RS12195 or SAGG_RS08220) and unknown gene and SAGG_RS13530 and (SAGG_RS08220 or SAGG_RS12195). MetaNetX MNXR81468.
- N-acetylneuraminate [extracellular space] + ATP [cytosol] + H2O [cytosol] → N-acetylneuraminate [cytosol] + ADP [cytosol] + H+ [cytosol] + phosphate [cytosol]. N-acetylneuraminic acid uptake via ABC transporter, no gene assigned.
- (R)-Acetoin [extracellular space] ⇌ (R)-Acetoin [cytosol]. R acetoin diffusion, no gene assigned.
- Acetate [extracellular space] ⇌ Acetate [cytosol]. acetate transporter, no gene assigned.
- Adenosine [extracellular space] + H+ [extracellular space] ⇌ Adenosine [cytosol] + H+ [cytosol]. Adenosine Transport Cnt3, encoded by SAGG_RS17280. MetaNetX MNXR491.
- 2-Oxoglutarate [extracellular space] + H+ [extracellular space] ⇌ 2-Oxoglutarate [cytosol] + H+ [cytosol]. 2-oxoglutarate reversible transport via symport, encoded by SAGG_RS10605. MetaNetX MNXR599.
- L-alanyl-L-aspartate [extracellular space] + ATP [cytosol] + H2O [cytosol] → ADP [cytosol] + L-alanyl-L-aspartate [cytosol] + H+ [cytosol] + phosphate [cytosol]. L-alanyl-L-aspartate transport via ABC system, encoded by (SAGG_RS13985 or SAGG_RS13965) or (SAGG_RS13955 or SAGG_RS13995) or (SAGG_RS13990 or SAGG_RS13970) or SAGG_RS09815 or (SAGG_RS13980 or SAGG_RS12055 or SAGG_RS13975). MetaNetX MNXR66728.
- L-alanyl-L-glutamine [extracellular space] + ATP [cytosol] + H2O [cytosol] → ADP [cytosol] + L-alanyl-L-glutamine [cytosol] + H+ [cytosol] + phosphate [cytosol]. L-alanyl-L-glutamine transport via ABC system, encoded by (SAGG_RS13985 or SAGG_RS13965) or (SAGG_RS13995 or SAGG_RS13955) or (SAGG_RS13990 or SAGG_RS13970) or SAGG_RS09815 or (SAGG_RS13975 or SAGG_RS13980 or SAGG_RS12055). MetaNetX MNXR66733.
- L-alanyl-L-glutamate [extracellular space] + ATP [cytosol] + H2O [cytosol] → ADP [cytosol] + L-alanyl-L-glutamate [cytosol] + H+ [cytosol] + phosphate [cytosol]. L-alanyl-L-glutamate transport via ABC system, encoded by (SAGG_RS13985 or SAGG_RS13965) or (SAGG_RS13995 or SAGG_RS13955) or (SAGG_RS13970 or SAGG_RS13990) or SAGG_RS09815 or (SAGG_RS13975 or SAGG_RS13980 or SAGG_RS12055). MetaNetX MNXR27782.
- L-alanylglycine [extracellular space] + ATP [cytosol] + H2O [cytosol] → ADP [cytosol] + L-alanylglycine [cytosol] + H+ [cytosol] + phosphate [cytosol]. L-alanylglycine transport via ABC system, encoded by (SAGG_RS13985 or SAGG_RS13965) or (SAGG_RS13995 or SAGG_RS13955) or (SAGG_RS13990 or SAGG_RS13970) or SAGG_RS09815 or (SAGG_RS13975 or SAGG_RS13980 or SAGG_RS12055). MetaNetX MNXR66734.
- L-alanyl-L-histidine [extracellular space] + ATP [cytosol] + H2O [cytosol] → ADP [cytosol] + L-alanyl-L-histidine [cytosol] + H+ [cytosol] + phosphate [cytosol]. L-alanyl-L-histidine transport via ABC system, encoded by (SAGG_RS13985 or SAGG_RS13965) or (SAGG_RS13955 or SAGG_RS13995) or (SAGG_RS13970 or SAGG_RS13990) or SAGG_RS09815 or (SAGG_RS13975 or SAGG_RS13980 or SAGG_RS12055). MetaNetX MNXR66735.
- L-alanyl-L-leucine [extracellular space] + ATP [cytosol] + H2O [cytosol] → ADP [cytosol] + L-alanyl-L-leucine [cytosol] + H+ [cytosol] + phosphate [cytosol]. L-alanyl-L-leucine transport via ABC system, encoded by (SAGG_RS13965 or SAGG_RS13985) or (SAGG_RS13955 or SAGG_RS13995) or (SAGG_RS13990 or SAGG_RS13970) or SAGG_RS09815 or (SAGG_RS13980 or SAGG_RS12055 or SAGG_RS13975). MetaNetX MNXR66736.
- L-alanine [extracellular space] ⇌ L-alanine [cytosol]. Transport of Alanine via Pat4, encoded by 553567.3.741.peg or 553567.3.1281.peg.
- L-alanyl-L-threonine [extracellular space] + ATP [cytosol] + H2O [cytosol] → ADP [cytosol] + L-alanyl-L-threonine [cytosol] + H+ [cytosol] + phosphate [cytosol]. L-alanyl-L-threonine transport via ABC system, encoded by (SAGG_RS13965 or SAGG_RS13985) or (SAGG_RS13955 or SAGG_RS13995) or (SAGG_RS13970 or SAGG_RS13990) or SAGG_RS09815 or (SAGG_RS13980 or SAGG_RS12055 or SAGG_RS13975). MetaNetX MNXR79909.
- L-alanine [extracellular space] + H+ [extracellular space] → L-alanine [cytosol] + H+ [cytosol]. L-alanine transport in via proton symport, encoded by SAGG_RS12465.
- L-alanine [extracellular space] + Sodium [extracellular space] → L-alanine [cytosol] + Sodium [cytosol]. Alanine-Sodium Symporter, encoded by SAGG_RS13870. MetaNetX MNXR95692.
- Arbutin [extracellular space] + Phosphoenolpyruvate [cytosol] → Arbutin 6-phosphate [cytosol] + Pyruvate [cytosol]. arbutin transport via PEP:Pyr PTS, encoded by unknown gene and SAGG_RS13530 and unknown genes. MetaNetX MNXR27756.
- L-arabinose [extracellular space] + ATP [cytosol] + H2O [cytosol] → ADP [cytosol] + L-arabinose [cytosol] + H+ [cytosol] + phosphate [cytosol]. L-arabinose transport via ABC system (EC 3.6.3.17), encoded by SAGG_RS11940. MetaNetX MNXR774.
- L-arginine [extracellular space] + ATP [cytosol] + H2O [cytosol] → ADP [cytosol] + L-arginine [cytosol] + H+ [cytosol] + phosphate [cytosol]. L-arginine transport via ABC system (EC 3.6.3.21), encoded by 553567.3.2149_30.peg. MetaNetX MNXR785.
- L-arginine [extracellular space] + Ornithine [cytosol] ⇌ L-arginine [cytosol] + Ornithine [extracellular space]. Y+Lat2 Utilized Transport, encoded by 553567.3.1365.peg or 553567.3.1726.peg or 553567.3.939.peg. MetaNetX MNXR30738.
- Arsenobetaine [extracellular space] + ATP [cytosol] + H2O [cytosol] → ADP [cytosol] + Arsenobetaine [cytosol] + H+ [cytosol] + phosphate [cytosol]. arsenobetaine transport in via ABC system, encoded by SAGG_RS18215 and unknown genes. MetaNetX MNXR79898.
- Arsenobetaine [extracellular space] + H+ [extracellular space] ⇌ Arsenobetaine [cytosol] + H+ [cytosol]. arsenobetaine transport in via proton symport, encoded by SAGG_RS08000 or SAGG_RS12430. MetaNetX MNXR79899.
- arsenite [extracellular space] ⇌ arsenite [cytosol]. arsenite transport via diffusion, encoded by SAGG_RS08075. MetaNetX MNXR854.
- arsenate [extracellular space] ⇌ arsenate [cytosol]. Arsenate transport via permease, encoded by SAGG_RS08075. MetaNetX MNXR66725.
- L-aspartate [extracellular space] + H+ [extracellular space] ⇌ L-aspartate [cytosol] + H+ [cytosol]. L-aspartate reversible transport via proton symport, encoded by SAGG_RS10225. MetaNetX MNXR873.
- ATP [cytosol] + Biotin [extracellular space] + H2O [cytosol] → ADP [cytosol] + Biotin [cytosol] + H+ [cytosol] + phosphate [cytosol]. Biotin transport via ABC system, encoded by 553567.3.213_16.peg. MetaNetX MNXR27598.
- Benzamide [extracellular space] + H+ [extracellular space] ⇌ Benzamide [cytosol] + H+ [cytosol]. Benzamide transport via proton symport, no gene assigned.
- benzoate [cytosol] → benzoate [extracellular space]. beta-glucuronidase reaction product export Benzoate, no gene assigned.
- calcium(2+) [extracellular space] + H+ [cytosol] → calcium(2+) [cytosol] + H+ [extracellular space]. Calcium transport via proton antiport, irreversible, no gene assigned. MetaNetX MNXR1036.
- ATP [cytosol] + Cadmium [cytosol] + H2O [cytosol] → ADP [cytosol] + Cadmium [extracellular space] + H+ [cytosol] + phosphate [cytosol]. cadmium transport out via ABC system (EC 3.6.3.3, 3.6.3.46), encoded by SAGG_RS11250. MetaNetX MNXR19981.
- ATP [cytosol] + L-cysteinylglycine [extracellular space] + H2O [cytosol] → ADP [cytosol] + L-cysteinylglycine [cytosol] + H+ [cytosol] + phosphate [cytosol]. L-cysteinylglycine transport via ABC system, encoded by (SAGG_RS13985 or SAGG_RS13965) or (SAGG_RS13995 or SAGG_RS13955) or (SAGG_RS13970 or SAGG_RS13990) or SAGG_RS09815 or (SAGG_RS12055 or SAGG_RS13980 or SAGG_RS13975). MetaNetX MNXR1130.
- ATP [cytosol] + Choline [extracellular space] + H2O [cytosol] → ADP [cytosol] + Choline [cytosol] + H+ [cytosol] + phosphate [cytosol]. choline transport via ABC system, encoded by (SAGG_RS09915 and SAGG_RS09910 and SAGG_RS09905 and SAGG_RS09920) or SAGG_RS18220. MetaNetX MNXR1145.
- Choline [extracellular space] + H+ [extracellular space] ⇌ Choline [cytosol] + H+ [cytosol]. choline transport via proton symport, reversible, encoded by SAGG_RS11530. MetaNetX MNXR1146.
- ATP [cytosol] + Choline sulfate [extracellular space] + H2O [cytosol] → ADP [cytosol] + Choline sulfate [cytosol] + H+ [cytosol] + phosphate [cytosol]. Choline ABC transport, encoded by SAGG_RS09905 and SAGG_RS09915 and SAGG_RS09910 and SAGG_RS09920. MetaNetX MNXR1157.
- CO2 [extracellular space] ⇌ CO2 [cytosol]. CO2 Transporter via Diffusion, no gene assigned. MetaNetX MNXR96810.
- Co2+ [cytosol] ⇌ Co2+ [extracellular space]. cobalt transport in/out via permease (no H+), encoded by SAGG_RS10255 or SAGG_RS17365. MetaNetX MNXR82021.
- ATP [cytosol] + L-Carnitine [extracellular space] + H2O [cytosol] → ADP [cytosol] + L-Carnitine [cytosol] + H+ [cytosol] + phosphate [cytosol]. L-carnitine transport via ABC system, encoded by SAGG_RS09915 and SAGG_RS09910 and SAGG_RS09905 and SAGG_RS09920. MetaNetX MNXR93923.
- ATP [cytosol] + crotonobetaine [extracellular space] + H2O [cytosol] → ADP [cytosol] + crotonobetaine [cytosol] + H+ [cytosol] + phosphate [cytosol]. Crotono-betaine ABC transport, encoded by unknown gene and SAGG_RS18215 and unknown gene. MetaNetX MNXR1315.
- ATP [cytosol] + L-cysteine [extracellular space] + H2O [cytosol] → ADP [cytosol] + L-cysteine [cytosol] + H+ [cytosol] + phosphate [cytosol]. L-cysteine transport via ABC system (EC 3.6.3.21), encoded by SAGG_RS10075. MetaNetX MNXR1366.
- Cytidine [extracellular space] + H+ [extracellular space] → Cytidine [cytosol] + H+ [cytosol]. cytidine transport in via proton symport, encoded by SAGG_RS17280. MetaNetX MNXR97044.
- Cytidine [extracellular space] + Sodium [extracellular space] → Cytidine [cytosol] + Sodium [cytosol]. Cytidine Transport in via Sodium Symport, encoded by SAGG_RS19020. MetaNetX MNXR97045.
- Diacetyl [cytosol] + H+ [extracellular space] → Diacetyl [extracellular space] + H+ [cytosol]. diacetyl transport out via proton antiport, no gene assigned.
- 2-deoxyadenosine [extracellular space] + H+ [extracellular space] ⇌ 2-deoxyadenosine [cytosol] + H+ [cytosol]. deoxyadenosine transport in via proton symport reversible, encoded by SAGG_RS17280 and unknown gene. MetaNetX MNXR1406.
- D-alanine [extracellular space] + H+ [extracellular space] ⇌ D-alanine [cytosol] + H+ [cytosol]. D-Alanine Transport via Proton Symport, encoded by (SAGG_RS12635 or SAGG_RS09955) or SAGG_RS12465 or (unknown gene and (SAGG_RS12635 or SAGG_RS09955)). MetaNetX MNXR97135.
- Deoxycytidine [extracellular space] + H+ [extracellular space] ⇌ Deoxycytidine [cytosol] + H+ [cytosol]. deoxycytidine transport in via proton symport reversible, encoded by SAGG_RS17280. MetaNetX MNXR1480.
- ATP [cytosol] + Gemcitabine [extracellular space] + H2O [cytosol] → ADP [cytosol] + Gemcitabine [cytosol] + H+ [cytosol] + phosphate [cytosol]. Gemcitabine (2,2-difluorodeoxycytidine) Purine nucleoside ABC transporter, no gene assigned.
- 2,2-Difluorodeoxyuridine [cytosol] → 2,2-Difluorodeoxyuridine [extracellular space]. 2,2-Difluorodeoxyuridine export, no gene assigned.
- Deoxyguanosine [extracellular space] + H+ [extracellular space] → Deoxyguanosine [cytosol] + H+ [cytosol]. deoxyguanosine transport in via proton symport, encoded by SAGG_RS17280. MetaNetX MNXR1529.
- Deoxyinosine [extracellular space] + H+ [extracellular space] → Deoxyinosine [cytosol] + H+ [cytosol]. deoxyinosine transport in via proton symport, encoded by SAGG_RS17280. MetaNetX MNXR1603.
- ATP [cytosol] + 2-deoxy-D-ribose [extracellular space] + H2O [cytosol] → ADP [cytosol] + 2-deoxy-D-ribose [cytosol] + H+ [cytosol] + phosphate [cytosol]. Deoxyribose transport via ABC system, encoded by SAGG_RS12220 and unknown genes. MetaNetX MNXR53371.
- H+ [extracellular space] + D-serine [extracellular space] ⇌ H+ [cytosol] + D-serine [cytosol]. d_Serine transport via proton symport, encoded by SAGG_RS09955 or SAGG_RS12635. MetaNetX MNXR1803.
- Deoxyuridine [extracellular space] + H+ [extracellular space] → Deoxyuridine [cytosol] + H+ [cytosol]. deoxyuridine transport in via proton symport, encoded by SAGG_RS17280. MetaNetX MNXR1815.
- H+ [extracellular space] + D-lactate [extracellular space] ⇌ H+ [cytosol] + D-lactate [cytosol]. D-Lactate Transport via Proton Symport, no gene assigned. MetaNetX MNXR97838.
- Ethanol [extracellular space] + H+ [extracellular space] ⇌ Ethanol [cytosol] + H+ [cytosol]. ethanol reversible transport via proton symport, no gene assigned.
- L-Fucose 1-phosphate [extracellular space] + 2 phosphate [cytosol] ⇌ L-Fucose 1-phosphate [cytosol] + 2 phosphate [extracellular space]. Fucose 1-phosphate transport via phosphate antiport, encoded by SAGG_RS11980. MetaNetX MNXR2335.
- ATP [cytosol] + Fe2+ [extracellular space] + H2O [cytosol] → ADP [cytosol] + Fe2+ [cytosol] + H+ [cytosol] + phosphate [cytosol]. iron (II) transport via ABC system, encoded by SAGG_RS11375 or SAGG_RS11215. MetaNetX MNXR2211.
- ATP [cytosol] + Fe3+ [extracellular space] + H2O [cytosol] → ADP [cytosol] + Fe3+ [cytosol] + H+ [cytosol] + phosphate [cytosol]. iron (III) transport via ABC system (EC 3.6.3.30), no gene assigned. MetaNetX MNXR2227.
- Fe3+ [extracellular space] → Fe3+ [cytosol]. iron III transport, encoded by SAGG_RS18865 and SAGG_RS18870. MetaNetX MNXR2228.
- ATP [cytosol] + Ferrichrome [extracellular space] + H2O [cytosol] → ADP [cytosol] + Ferrichrome [cytosol] + H+ [cytosol] + phosphate [cytosol]. Ferrichrome transport via ABC module, encoded by (SAGG_RS18285 and SAGG_RS18280 and (SAGG_RS18275 or SAGG_RS18270)) or unknown genes and SAGG_RS17850) or (SAGG_RS08130 and SAGG_RS08125) or (SAGG_RS13740 or SAGG_RS08135 or SAGG_RS14965). MetaNetX MNXR2233.
- ATP [cytosol] + 2 Citrate [extracellular space] + Fe3+ [extracellular space] + H2O [cytosol] → ADP [cytosol] + 2 Citrate [cytosol] + Fe3+ [cytosol] + H+ [cytosol] + phosphate [cytosol]. iron (III) dicitrate transport via ABC system, encoded by SAGG_RS08455. MetaNetX MNXR2236.
- ATP [cytosol] + Folate [cytosol] + H2O [cytosol] → ADP [cytosol] + Folate [extracellular space] + H+ [cytosol] + phosphate [cytosol]. Folate Transport by ABCa11, encoded by 553567.3.275_27.peg.
- Formate [extracellular space] + H+ [extracellular space] ⇌ Formate [cytosol] + H+ [cytosol]. formate transport in via proton symport, encoded by SAGG_RS10130 or SAGG_RS19060. MetaNetX MNXR2278.
- D-Fructose [extracellular space] + Phosphoenolpyruvate [cytosol] → D-Fructose 1-phosphate [cytosol] + Pyruvate [cytosol]. D-fructose transport via PEP:Pyr PTS, encoded by SAGG_RS18105 and SAGG_RS18105 and SAGG_RS18105 and unknown gene and SAGG_RS13530. MetaNetX MNXR82881.
- D-Glucose 6-phosphate [extracellular space] + 2 phosphate [cytosol] → D-Glucose 6-phosphate [cytosol] + 2 phosphate [extracellular space]. Glucose-6-phosphate transport via phosphate antiport, encoded by SAGG_RS11980. MetaNetX MNXR69086.
- galactitol [extracellular space] + Phosphoenolpyruvate [cytosol] → Galactitol 1-phosphate [cytosol] + Pyruvate [cytosol]. Galactitol transport via PEP:Pyr PTS, encoded by SAGG_RS12105 and unknown gene and SAGG_RS13530 and SAGG_RS12095 and SAGG_RS12100. MetaNetX MNXR2532.
- ATP [cytosol] + D-Galactose [extracellular space] + H2O [cytosol] → ADP [cytosol] + D-Galactose [cytosol] + H+ [cytosol] + phosphate [cytosol]. D-galactose transport via ABC system (EC 3.6.3.17), no gene assigned. MetaNetX MNXR50923.
- D-Glucosamine [extracellular space] + Phosphoenolpyruvate [cytosol] → D-Glucosamine 6-phosphate [cytosol] + Pyruvate [cytosol]. D-glucosamine transport via PEP:Pyr PTS, encoded by SAGG_RS13530 and unknown gene. MetaNetX MNXR2545.
- ATP [cytosol] + gamma-butyrobetaine [extracellular space] + H2O [cytosol] → ADP [cytosol] + gamma-butyrobetaine [cytosol] + H+ [cytosol] + phosphate [cytosol]. gbbtn[c] ABC transport, encoded by unknown genes and SAGG_RS18215. MetaNetX MNXR93926.
- D-gluconate [extracellular space] + H+ [extracellular space] ⇌ D-gluconate [cytosol] + H+ [cytosol]. D-gluconate transport via proton symport, reversible, encoded by SAGG_RS19700. MetaNetX MNXR2667.
- ATP [cytosol] + D-glucose [extracellular space] + H2O [cytosol] → ADP [cytosol] + D-glucose [cytosol] + H+ [cytosol] + phosphate [cytosol]. D-glucose transport via ABC system (EC 3.6.3.17), encoded by SAGG_RS11940. MetaNetX MNXR93922.
- D-glucose [extracellular space] + Phosphoenolpyruvate [cytosol] → D-Glucose 6-phosphate [cytosol] + Pyruvate [cytosol]. D-glucose transport via PEP:Pyr PTS, encoded by ((SAGG_RS11150 or SAGG_RS11855) and (SAGG_RS11150 or SAGG_RS11855 or SAGG_RS09115) and (SAGG_RS11855 or SAGG_RS11150)) or (SAGG_RS13530 and unknown gene and (SAGG_RS11150 or SAGG_RS11855) and (SAGG_RS11855 or SAGG_RS11150 or SAGG_RS09115) and (SAGG_RS11855 or SAGG_RS11150)) or (SAGG_RS12080 and SAGG_RS12080). MetaNetX MNXR93928.
- ATP [cytosol] + L-glutamine [extracellular space] + H2O [cytosol] → ADP [cytosol] + L-glutamine [cytosol] + H+ [cytosol] + phosphate [cytosol]. L-glutamine transport via ABC system (EC 3.6.3.21), encoded by 553567.3.2150_24.peg. MetaNetX MNXR2704.
- ATP [cytosol] + L-glutamate [extracellular space] + H2O [cytosol] → ADP [cytosol] + L-glutamate [cytosol] + H+ [cytosol] + phosphate [cytosol]. L-glutamate transport via ABC system (EC 3.6.3.21), encoded by SAGG_RS16780. MetaNetX MNXR39726.
- L-glutamate [extracellular space] + H+ [extracellular space] ⇌ L-glutamate [cytosol] + H+ [cytosol]. L-glutamate transport via proton symport, reversible, encoded by SAGG_RS10225. MetaNetX MNXR31615.
- ATP [cytosol] + Glycyl-L-asparagine [extracellular space] + H2O [cytosol] → ADP [cytosol] + Glycyl-L-asparagine [cytosol] + H+ [cytosol] + phosphate [cytosol]. Glycyl-L-asparagine transport via ABC system, encoded by (SAGG_RS13985 or SAGG_RS13965) or (SAGG_RS13955 or SAGG_RS13995) or (SAGG_RS13970 or SAGG_RS13990) or SAGG_RS09815 or (SAGG_RS13975 or SAGG_RS12055 or SAGG_RS13980). MetaNetX MNXR66738.
- ATP [cytosol] + Glycyl-L-aspartate [extracellular space] + H2O [cytosol] → ADP [cytosol] + Glycyl-L-aspartate [cytosol] + H+ [cytosol] + phosphate [cytosol]. Glycyl-L-aspartate transport via ABC system, encoded by (SAGG_RS13985 or SAGG_RS13965) or (SAGG_RS13995 or SAGG_RS13955) or (SAGG_RS13990 or SAGG_RS13970) or SAGG_RS09815 or (SAGG_RS12055 or SAGG_RS13980 or SAGG_RS13975). MetaNetX MNXR66732.
- ATP [cytosol] + glycine betaine [extracellular space] + H2O [cytosol] → ADP [cytosol] + glycine betaine [cytosol] + H+ [cytosol] + phosphate [cytosol]. Glycine betaine transport via ABC system, encoded by unknown genes and SAGG_RS18215) or SAGG_RS18215. MetaNetX MNXR2744.
- glycine betaine [extracellular space] + H+ [extracellular space] ⇌ glycine betaine [cytosol] + H+ [cytosol]. Glycine betaine transport via proton symport, reversible, encoded by SAGG_RS12430 or SAGG_RS08000. MetaNetX MNXR2745.
- Glycerol 3-phosphate [extracellular space] + H+ [extracellular space] → Glycerol 3-phosphate [cytosol] + H+ [cytosol]. glycerol-3-phosphate transport in via proton symport irreversible, encoded by SAGG_RS18905.
- ATP [cytosol] + Gly-Cys [extracellular space] + H2O [cytosol] → ADP [cytosol] + Gly-Cys [cytosol] + H+ [cytosol] + phosphate [cytosol]. Gly-Cys ABC transporter, encoded by (SAGG_RS13985 or SAGG_RS13965) or (SAGG_RS13995 or SAGG_RS13955) or (SAGG_RS13990 or SAGG_RS13970) or SAGG_RS09815 or (SAGG_RS12055 or SAGG_RS13980 or SAGG_RS13975). MetaNetX MNXR29608.
- Glycerol [cytosol] ⇌ Glycerol [extracellular space]. Glycerol Transport via Channel, encoded by SAGG_RS16550. MetaNetX MNXR100343.
- ATP [cytosol] + Glycyl-L-glutamine [extracellular space] + H2O [cytosol] → ADP [cytosol] + Glycyl-L-glutamine [cytosol] + H+ [cytosol] + phosphate [cytosol]. Glycyl-L-glutamine transport via ABC system, encoded by (SAGG_RS13985 or SAGG_RS13965) or (SAGG_RS13955 or SAGG_RS13995) or (SAGG_RS13990 or SAGG_RS13970) or SAGG_RS09815 or (SAGG_RS13980 or SAGG_RS12055 or SAGG_RS13975). MetaNetX MNXR66739.
- ATP [cytosol] + Glycyl-L-glutamate [extracellular space] + H2O [cytosol] → ADP [cytosol] + Glycyl-L-glutamate [cytosol] + H+ [cytosol] + phosphate [cytosol]. Glycyl-L-glutamate transport via ABC system, encoded by (SAGG_RS13985 or SAGG_RS13965) or (SAGG_RS13995 or SAGG_RS13955) or (SAGG_RS13970 or SAGG_RS13990) or SAGG_RS09815 or (SAGG_RS13975 or SAGG_RS13980 or SAGG_RS12055). MetaNetX MNXR66729.
- Glycylleucine [extracellular space] + H+ [extracellular space] → Glycylleucine [cytosol] + H+ [cytosol]. Transport of Glycylleucine by the Apical Pept1 Amino Acid Transporters, encoded by (SAGG_RS13985 or SAGG_RS13965) or (SAGG_RS13955 or SAGG_RS13995) or (SAGG_RS13990 or SAGG_RS13970) or SAGG_RS09815 or (SAGG_RS13975 or SAGG_RS12055 or SAGG_RS13980). MetaNetX MNXR100350.
- ATP [cytosol] + Glycyl-L-methionine [extracellular space] + H2O [cytosol] → ADP [cytosol] + Glycyl-L-methionine [cytosol] + H+ [cytosol] + phosphate [cytosol]. Glycyl-L-methionine transport via ABC system, encoded by (SAGG_RS13985 or SAGG_RS13965) or (SAGG_RS13955 or SAGG_RS13995) or (SAGG_RS13990 or SAGG_RS13970) or SAGG_RS09815 or (SAGG_RS13975 or SAGG_RS12055 or SAGG_RS13980). MetaNetX MNXR66730.
- ATP [cytosol] + Glycylphenylalanine [extracellular space] + H2O [cytosol] → ADP [cytosol] + Glycylphenylalanine [cytosol] + H+ [cytosol] + phosphate [cytosol]. Glycyl-L-phenylalanine transport via ABC system, encoded by (SAGG_RS13965 or SAGG_RS13985) or (SAGG_RS13995 or SAGG_RS13955) or (SAGG_RS13970 or SAGG_RS13990) or SAGG_RS09815 or (SAGG_RS13975 or SAGG_RS12055 or SAGG_RS13980). MetaNetX MNXR29610.
- ATP [cytosol] + Glycylproline [extracellular space] + H2O [cytosol] → ADP [cytosol] + Glycylproline [cytosol] + H+ [cytosol] + phosphate [cytosol]. Glycyl-L-proline transport via ABC system, encoded by (SAGG_RS13965 or SAGG_RS13985) or (SAGG_RS13995 or SAGG_RS13955) or (SAGG_RS13970 or SAGG_RS13990) or SAGG_RS09815 or (SAGG_RS13975 or SAGG_RS13980 or SAGG_RS12055). MetaNetX MNXR27780.

Subsystem: Transport, extracellular